One subsystem of Gallimonas_sp944367465_corn_gapFilled_adapted (ParkinsonLab/Chicken_microbiome), a genome-scale metabolic model of an organism or community that the file does not name: 4 reactions and 4 genes.

1. acetaldehyde:NAD+ oxidoreductase (CoA-acetylating), EC 1.2.1.10
   NAD + CoA + Acetaldehyde <=> H+ + NADH + Acetyl-CoA  (cytosol)
   Genes: k141_272_953_3544
   KEGG R00228; MetaNetX MNXR95210

2. Glycerol:NAD+ oxidoreductase, EC 1.1.1.21, 1.1.1.139
   NAD + Glycerol <=> H+ + NADH + D-Glyceraldehyde  (cytosol)
   Genes: k141_272_953_3535 or k141_362_1082_270
   KEGG R01036; MetaNetX MNXR95709

3. butanal:NAD+ oxidoreductase (CoA-acylating), EC 1.2.1.57
   NAD + CoA + Butanal <=> H+ + NADH + Butyryl-CoA  (cytosol)
   Genes: k141_272_953_3535
   KEGG R01172; MetaNetX MNXR96320

4. Propane-1,3-diol:NAD+ 1-oxidoreductase, EC 1.1.1.202
   H+ + NADH + Propanal <=> NAD + Optal  (cytosol)
   Genes: k141_104_2470_3609 or k141_272_953_3535
   KEGG R02377; MetaNetX MNXR95727

Genes: k141_272_953_3544, k141_272_953_3535, k141_362_1082_270, k141_104_2470_3609

Subsystem: pyruvate fermentation to ethanol I